A KEGG organism pathway
Organism: Pyrococcus furiosus COM1 (Prokaryotes > Archaea > Methanobacteriota > Pyrococcus)
Derived from the reference map by orthology, which does not show that the pathway is active here.

Genes:
  PFC_01485: DNA mismatch repair protein [K07456]
  PFC_08275: hypothetical protein [K07462; EC 3.1.-.-]
  PFC_04145: DNA polymerase sliding clamp [K04802]
  PFC_10430: ATP-dependent DNA ligase [K10747; EC 6.5.1.1, 6.5.1.6, 6.5.1.7]

The pathway described above: Mismatch repair - Pyrococcus furiosus COM1
KEGG pathway pfi03430
Class: Genetic Information Processing > Replication and repair

DNA mismatch repair (MMR) is a highly conserved biological pathway that plays a key role in maintaining genomic stability. MMR corrects DNA mismatches generated during DNA replication, thereby preventing mutations from becoming permanent in dividing cells. MMR also suppresses homologous recombination and was recently shown to play a role in DNA damage signaling. Defects in MMR are associated with genome-wide instability, predisposition to certain types of cancer including HNPCC, resistance to certain chemotherapeutic agents, and abnormalities in meiosis and sterility in mammalian systems. The Escherichia coli MMR pathway has been extensively studied and is well characterized. In E. coli, the mismatch-activated MutS-MutL-ATP complex licenses MutH to incise the nearest unmethylated GATC sequence. UvrD and an exonuclease generate a gap. This gap is filled by pol III and DNA ligase. The GATC sites are then methylated by Dam. Several human MMR proteins have been identified based on their homology to E. coli MMR proteins. These include human homologs of MutS and MutL. Although E. coli MutS and MutL proteins are homodimers, human MutS and MutL homologs are heterodimers. The role of hemimethylated dGATC sites as a signal for strand discrimination is not conserved from E. coli to human. Human MMR is presumed to be nick-directed in vivo, and is thought to discriminate daughter and template strands using a strand-specific nick.
